Purine metabolism in Virgibacillus massiliensis Vm 5
Subsystem of EMBL GEMs Virgibacillus massiliensis Vm 5, a genome-scale metabolic model of Virgibacillus massiliensis Vm 5. It holds 5 reactions and 5 genes.
The model file names no subsystems; reactions are grouped by the subsystem or pathway that their identifiers have in BiGG, VMH, KEGG or MetaCyc, so a group may be only a fragment of its pathway.

- Allantoin [extracellular space] + H+ [extracellular space] <-> Allantoin [cytosol] + H+ [cytosol]. Allantoin transport in via proton symport, encoded by WP_038245763.1.
- ATP + Deoxyadenosine -> ADP + DAMP + H+ in the cytosol. Deoxyadenosine kinase (EC 2.7.1.76), encoded by WP_038241589.1.
- ATP + Deoxyguanosine -> ADP + DGMP + H+ in the cytosol. Deoxyguanosine kinase (EC 2.7.1.113, 2.7.1.145, 2.7.1.74), encoded by WP_021290302.1.
- Guanosine + H2O -> Guanine + D-Ribose in the cytosol. Gnnuc (EC 3.2.2.8), encoded by WP_038243044.1.
- ATP + IDP -> ADP + ITP in the cytosol. Nucleoside diphosphate kinase  ATPIDP (EC 2.7.4.6), encoded by WP_021291263.1.

Genes: WP_038245763.1, WP_038241589.1, WP_021290302.1, WP_038243044.1, WP_021291263.1